KBase model GCF_000013325.1: Folate biosynthesis
Organism: Novosphingobium aromaticivorans DSM 12444
13 reactions and 11 genes.
The model file names no subsystems; reactions are grouped by the subsystem or pathway that their identifiers have in BiGG, VMH, KEGG or MetaCyc, so a group may be only a fragment of its pathway.

1. chorismate:L-glutamine aminotransferase (rxn01257_c0), EC 2.6.1.85
   L-Glutamine + Chorismate <=> L-Glutamate + ADC  (cytosol)
   Genes: SARO_RS10170 or SARO_RS10170 or SARO_RS02230

2. 7,8-dihydropteroate:L-glutamate ligase (ADP-forming) (rxn01603_c0), EC 6.3.2.12, 6.3.2.17
   ATP + L-Glutamate + Dihydropteroate => ADP + Phosphate + H+ + Dihydrofolate  (cytosol)
   Genes: SARO_RS06500

3. Tetrahydrofolate:L-glutamate gamma-ligase (ADP-forming) (rxn00689_c0), EC 6.3.2.17
   ATP + L-Glutamate + Tetrahydrofolate => ADP + Phosphate + H+ + THF-L-glutamate  (cytosol)
   Genes: SARO_RS06500

4. 4-amino-4-deoxychorismate pyruvate-lyase (rxn03841_c0), EC 4.1.3.38
   ADC => Pyruvate + H+ + ABEE  (cytosol)
   Genes: SARO_RS02230

5. 2-amino-4-hydroxy-6-hydroxymethyl-7,8-dihydropteridine-diphosphate:4-aminobenzoate 2-amino-4-hydroxydihydropteridine-6-methenyltransferase (rxn02201_c0), EC 2.5.1.15
   ABEE + 2-Amino-4-hydroxy-6-hydroxymethyl-7-8-dihydropteridinediphosphate => PPi + H+ + Dihydropteroate  (cytosol)
   Genes: SARO_RS09215

6. 2-amino-4-hydroxy-6-hydroxymethyl-7,8-dihydropteridine:4-aminobenzoate 2-amino-4-hydroxydihydropteridine-6-methenyltransferase (rxn02200_c0), EC 2.5.1.15
   ABEE + 6-hydroxymethyl dihydropterin <=> H2O + Dihydropteroate  (cytosol)
   Genes: SARO_RS09215

7. GTP 8,9-hydrolase (rxn00302_c0), EC 3.5.4.16
   H2O + GTP => Formamidopyrimidine nucleoside triphosphate  (cytosol)
   Genes: SARO_RS06150 and SARO_RS19050 and SARO_RS10090

8. formamidopyrimidine nucleoside triphosphate amidohydrolase (rxn03419_c0), EC 3.5.4.16
   H2O + Formamidopyrimidine nucleoside triphosphate <=> Formate + H+ + 2,5-Diaminopyrimidine nucleoside triphosphate  (cytosol)
   Genes: SARO_RS06150 and SARO_RS19050 and SARO_RS10090

9. 2,5-Diaminopyrimidine nucleoside triphosphate mutase (rxn03421_c0), EC 3.5.4.16
   2,5-Diaminopyrimidine nucleoside triphosphate <=> 2,5-Diamino-6-(5'-triphosphoryl-3',4'-trihydroxy-2'-oxopentyl)- amino-4-oxopyrimidine  (cytosol)
   Genes: SARO_RS06150 and SARO_RS19050 and SARO_RS10090

10. 2-Amino-4-hydroxy-6-(erythro-1,2,3-trihydroxypropyl) dihydropteridine triphosphate hydrolase (rxn03174_c0), EC 3.5.4.16
   2,5-Diamino-6-(5'-triphosphoryl-3',4'-trihydroxy-2'-oxopentyl)- amino-4-oxopyrimidine => H2O + 7,8-Dihydroneopterin 3'-triphosphate  (cytosol)
   Genes: SARO_RS06150 and SARO_RS19050 and SARO_RS10090

11. 2-Amino-4-hydroxy-6-(erythro-1,2,3-trihydroxypropyl) dihydropteridine triphosphate phosphohydrolase (alkaline optimum) (rxn03167_c0), EC 3.1.3.1
   3 H2O + 7,8-Dihydroneopterin 3'-triphosphate => 3 Phosphate + 3 H+ + Dihydroneopterin  (cytosol)
   Genes: SARO_RS20080 and SARO_RS14155

12. 2-amino-4-hydroxy-6-(D-erythro-1,2,3-trihydroxypropyl)-7,8-dihydropteridine glycolaldehyde-lyase (rxn02504_c0), EC 4.1.2.25
   Dihydroneopterin <=> Glycolaldehyde + 6-hydroxymethyl dihydropterin  (cytosol)
   Genes: SARO_RS04610

13. ATP:2-amino-4-hydroxy-6-hydroxymethyl-7,8-dihydropteridine 6'-pyrophosphotransferase (rxn02503_c0), EC 2.7.6.3
   ATP + 6-hydroxymethyl dihydropterin <=> AMP + H+ + 2-Amino-4-hydroxy-6-hydroxymethyl-7-8-dihydropteridinediphosphate  (cytosol)
   Genes: SARO_RS15705

Genes: SARO_RS09215, SARO_RS04610, SARO_RS06150, SARO_RS19050, SARO_RS10090, SARO_RS15705, SARO_RS20080, SARO_RS14155, SARO_RS02230, SARO_RS10170, SARO_RS06500